One subsystem of filtered-Reactions.tbl (DriesClose/Validation-PaRMMoSaHN), a genome-scale metabolic model of an organism or community that the file does not name: 12 reactions and 1 gene.

1. L-cysteinylglycine dipeptidase, EC 3.4.13.18
   H2O + Cys-Gly => Glycine + L-Cysteine  (cytosol)
   Genes: EGBHEG_25265

2. Nalpha-(beta-alanyl)-L-histidine hydrolase, EC 3.4.13.18
   H2O + Carnosine <=> beta-Alanine + L-Histidine  (cytosol)
   Genes: EGBHEG_25265

3. alpha-Aminobutyryl histidine hydrolase, EC 3.4.13.18
   H2O + Homocarnosine <=> L-Histidine + GABA  (cytosol)
   Genes: EGBHEG_25265

4. L-alanyl-gamma-L-glutamate peptidase, EC 3.4.13.18
   H2O + L-alanine-L-glutamate <=> L-Glutamate + L-Alanine  (cytosol)
   Genes: EGBHEG_25265

5. aminopeptidase, EC 3.4.13.18
   H2O + ala-L-asp-L => L-Aspartate + L-Alanine  (cytosol)
   Genes: EGBHEG_25265

6. aminopeptidase, EC 3.4.13.18
   H2O + Gly-Met => L-Methionine + Glycine  (cytosol)
   Genes: EGBHEG_25265

7. aminopeptidase, EC 3.4.13.18
   H2O + gly-asp-L => L-Aspartate + Glycine  (cytosol)
   Genes: EGBHEG_25265

8. aminopeptidase, EC 3.4.13.18
   H2O + Ala-Gln => L-Glutamine + L-Alanine  (cytosol)
   Genes: EGBHEG_25265

9. aminopeptidase, EC 3.4.13.18
   H2O + L-alanylglycine => L-Alanine + Glycine  (cytosol)
   Genes: EGBHEG_25265

10. aminopeptidase, EC 3.4.13.18
   H2O + Ala-His => L-Alanine + L-Histidine  (cytosol)
   Genes: EGBHEG_25265

11. aminopeptidase, EC 3.4.13.18
   H2O + Ala-Leu => L-Alanine + L-Leucine  (cytosol)
   Genes: EGBHEG_25265

12. aminopeptidase, EC 3.4.13.18
   H2O + Gly-Gln => L-Glutamine + Glycine  (cytosol)
   Genes: EGBHEG_25265

Subsystem: glutathione degradation (DUG pathway-yeast)